One subsystem of Model Exported from COBRA Toolbox (hongzhonglu/yeast_GEM_multi_omics_analysis), a genome-scale metabolic model of Saccharomyces cerevisiae S288C: 5 reactions and 1 gene.

- H+ + L-arabinose + NADPH => L-arabinitol + NADP(+) in the cytoplasm. arabinose reductase, encoded by GRE3.
- L-arabinitol + NAD => H+ + NADH + L-xylulose in the cytoplasm. L-arabinitol:NAD+ 4-oxidoreductase (L-xylulose-forming), no gene assigned.
- H+ + NADPH + L-xylulose <=> NADP(+) + xylitol in the cytoplasm. Xylitol:NADP+ 4-oxidoreductase (L-xylulose-forming), no gene assigned.
- D-xylose + H+ + NADPH => NADP(+) + xylitol in the cytoplasm. xylose reductase, encoded by GRE3.
- NAD + D-arabinitol => D-xylulose + H+ + NADH in the cytoplasm. D-arabinitol:NAT 4-oxidoreductase, no gene assigned.

Subsystem: Pentose and glucuronate interconversions